# Metabolic pathways - Thermoanaerobacter pseudethanolicus (part 2 of 5)
KEGG pathway tpd01100
Organism: Thermoanaerobacter pseudethanolicus (Prokaryotes > Bacteria > Clostridia > Thermoanaerobacter)
Derived from the reference map by orthology, which does not show that the pathway is active here.

## C1-unit interconversion, prokaryotes (module M00140, complete in this genome)
Step 1: Tetrahydrofolate <=> 5,10-Methylenetetrahydrofolate. 5,10-Methylenetetrahydrofolate + Glycine + H2O <=> Tetrahydrofolate + L-Serine (R00945, EC 2.1.2.1). Catalysed by glycine hydroxymethyltransferase: Teth39_0524.
Step 2: 5,10-Methylenetetrahydrofolate <=> 5,10-Methenyltetrahydrofolate. 5,10-Methylenetetrahydrofolate + NADP+ <=> 5,10-Methenyltetrahydrofolate + NADPH (R01220, EC 1.5.1.5). Catalysed by methylenetetrahydrofolate dehydrogenase (NADP+) / methenyltetrahydrofolate cyclohydrolase: Teth39_1098.
Step 3: 5,10-Methenyltetrahydrofolate <=> 10-Formyltetrahydrofolate. 5,10-Methenyltetrahydrofolate + H2O <=> 10-Formyltetrahydrofolate + H+ (R01655, EC 3.5.4.9). Catalysed by methylenetetrahydrofolate dehydrogenase (NADP+) / methenyltetrahydrofolate cyclohydrolase: Teth39_1098; methenyltetrahydrofolate cyclohydrolase: Teth39_1834.
Step 4: 10-Formyltetrahydrofolate <=> Tetrahydrofolate. Tetrahydrofolate + Formate + ATP <=> ADP + Orthophosphate + 10-Formyltetrahydrofolate (R00943, EC 6.3.4.3). Catalysed by formate--tetrahydrofolate ligase: Teth39_0303.

## Histidine degradation, histidine => N-formiminoglutamate => glutamate (module M00045, complete in this genome)
Step 1: L-Histidine <=> Urocanate. L-Histidine <=> Urocanate + Ammonia (R01168, EC 4.3.1.3). Catalysed by histidine ammonia-lyase: Teth39_1488.
Step 2: Urocanate <=> 4-Imidazolone-5-propanoate. 4-Imidazolone-5-propanoate <=> Urocanate + H2O (R02914, EC 4.2.1.49). Catalysed by urocanate hydratase: Teth39_1837.
Step 3: 4-Imidazolone-5-propanoate <=> N-Formimino-L-glutamate. 4-Imidazolone-5-propanoate + H2O <=> N-Formimino-L-glutamate (R02288, EC 3.5.2.7). Catalysed by imidazolonepropionase: Teth39_1835.
Step 4: N-Formimino-L-glutamate <=> N-Formyl-L-glutamate. Reaction R02286. No gene is listed for this step.
Step 5: N-Formyl-L-glutamate <=> L-Glutamate. Reaction R00525. No gene is listed for this step.
* Alternative to steps 4-5: N-Formimino-L-glutamate <=> L-Glutamate. 5-Formiminotetrahydrofolate + L-Glutamate <=> Tetrahydrofolate + N-Formimino-L-glutamate (R02287, EC 2.1.2.5). Catalysed by glutamate formiminotransferase / 5-formyltetrahydrofolate cyclo-ligase: Teth39_1836.

## Glycine cleavage system (module M00621, complete in this genome)
Step 1: Glycine + Lipoylprotein <=> [Protein]-S8-aminomethyldihydrolipoyllysine + CO2 (R03425, EC 1.4.4.2). Catalysed by glycine cleavage system P protein (glycine dehydrogenase) subunit 1: Teth39_1990; glycine cleavage system P protein (glycine dehydrogenase) subunit 2: Teth39_1991.
Step 2: [Protein]-S8-aminomethyldihydrolipoyllysine + Tetrahydrofolate <=> Dihydrolipoylprotein + 5,10-Methylenetetrahydrofolate + Ammonia (R04125, EC 2.1.2.10). Catalysed by glycine cleavage system T protein (aminomethyltransferase): Teth39_1988.
Step 3: Dihydrolipoylprotein <=> Lipoylprotein. Dihydrolipoylprotein + NAD+ <=> Lipoylprotein + NADH + H+ (R03815, EC 1.8.1.4). Catalysed by dihydrolipoyl dehydrogenase: Teth39_0785, Teth39_1986.
Step 4: From the substrate of step 2: Glycine + Tetrahydrofolate <=> Ammonia + 5,10-Methylenetetrahydrofolate. Glycine + Tetrahydrofolate + NAD+ <=> 5,10-Methylenetetrahydrofolate + Ammonia + CO2 + NADH + H+ (R01221, EC 1.4.1.27). Catalysed by glycine cleavage system P protein (glycine dehydrogenase) subunit 1: Teth39_1990; glycine cleavage system P protein (glycine dehydrogenase) subunit 2: Teth39_1991; dihydrolipoyl dehydrogenase: Teth39_0785, Teth39_1986; glycine cleavage system T protein (aminomethyltransferase): Teth39_1988; glycine cleavage system H protein: Teth39_1989.

## Leucine biosynthesis, 2-oxoisovalerate => 2-oxoisocaproate (module M00432, complete in this genome)
Step 1: 3-Methyl-2-oxobutanoic acid + Acetyl-CoA <=> alpha-Isopropylmalate. alpha-Isopropylmalate + CoA <=> Acetyl-CoA + 3-Methyl-2-oxobutanoic acid + H2O (R01213, EC 2.3.3.13). Catalysed by 2-isopropylmalate synthase: Teth39_0015, Teth39_0689.
Step 2: alpha-Isopropylmalate => (2R,3S)-3-Isopropylmalate. alpha-Isopropylmalate <=> 2-Isopropylmaleate + H2O (R03968, EC 4.2.1.33). Catalysed by 3-isopropylmalate/(R)-2-methylmalate dehydratase large subunit: Teth39_0016; 3-isopropylmalate/(R)-2-methylmalate dehydratase small subunit: Teth39_0017. Then: (2R,3S)-3-Isopropylmalate <=> 2-Isopropylmaleate + H2O (R04001, EC 4.2.1.33). Catalysed by 3-isopropylmalate/(R)-2-methylmalate dehydratase large subunit: Teth39_0016; 3-isopropylmalate/(R)-2-methylmalate dehydratase small subunit: Teth39_0017.
Step 3: (2R,3S)-3-Isopropylmalate <=> 4-Methyl-2-oxopentanoate. (2R,3S)-3-Isopropylmalate + NAD+ <=> (2S)-2-Isopropyl-3-oxosuccinate + NADH + H+ (R04426, EC 1.1.1.85). Catalysed by 3-isopropylmalate dehydrogenase: Teth39_0018. Then: 4-Methyl-2-oxopentanoate + CO2 <=> (2S)-2-Isopropyl-3-oxosuccinate (R01652). Non-enzymatic.

## Pyruvate oxidation, pyruvate => acetyl-CoA (module M00307, complete in this genome)
Step 1: Pyruvate + Thiamin diphosphate => 2-(alpha-Hydroxyethyl)thiamine diphosphate. Pyruvate + Thiamin diphosphate <=> 2-(alpha-Hydroxyethyl)thiamine diphosphate + CO2 (R00014, EC 2.2.1.6). Catalysed by acetolactate synthase I/II/III large subunit: Teth39_0020; acetolactate synthase I/III small subunit: Teth39_0013.
Step 2: 2-(alpha-Hydroxyethyl)thiamine diphosphate + Enzyme N6-(lipoyl)lysine => [Dihydrolipoyllysine-residue acetyltransferase] S-acetyldihydrolipoyllysine + Thiamin diphosphate. Reaction R03270. No gene is listed for this step.
Step 3: [Dihydrolipoyllysine-residue acetyltransferase] S-acetyldihydrolipoyllysine => Acetyl-CoA + Enzyme N6-(dihydrolipoyl)lysine. Acetyl-CoA + Enzyme N6-(dihydrolipoyl)lysine <=> CoA + [Dihydrolipoyllysine-residue acetyltransferase] S-acetyldihydrolipoyllysine (R02569, EC 2.3.1.12). Catalysed by pyruvate dehydrogenase E2 component (dihydrolipoyllysine-residue acetyltransferase): Teth39_0793.
* Alternative to steps 1-3: Pyruvate <=> Acetyl-CoA. Pyruvate + CoA + NAD+ <=> Acetyl-CoA + CO2 + NADH + H+ (R00209, EC 1.2.1.104). Catalysed by dihydrolipoyl dehydrogenase: Teth39_0785, Teth39_1986; pyruvate dehydrogenase E2 component (dihydrolipoyllysine-residue acetyltransferase): Teth39_0793. Alternatively: 2 Reduced ferredoxin + Acetyl-CoA + CO2 + 2 H+ <=> 2 Oxidized ferredoxin + Pyruvate + CoA (R01196, EC 1.2.7.1, 1.2.7.11). Catalysed by 2-oxoglutarate/2-oxoacid ferredoxin oxidoreductase subunit alpha: Teth39_0465, Teth39_1150; 2-oxoglutarate/2-oxoacid ferredoxin oxidoreductase subunit beta: Teth39_0466, Teth39_1151; pyruvate-ferredoxin/flavodoxin oxidoreductase: Teth39_0289, Teth39_1842. Alternatively: Pyruvate + CoA + Oxidized flavodoxin <=> Acetyl-CoA + CO2 + Reduced flavodoxin (R10866, EC 1.2.8.1). Catalysed by pyruvate-ferredoxin/flavodoxin oxidoreductase: Teth39_0289, Teth39_1842.
Step 4: Enzyme N6-(dihydrolipoyl)lysine <=> Enzyme N6-(lipoyl)lysine. Enzyme N6-(dihydrolipoyl)lysine + NAD+ <=> Enzyme N6-(lipoyl)lysine + NADH + H+ (R07618, EC 1.8.1.4). Catalysed by dihydrolipoyl dehydrogenase: Teth39_0785, Teth39_1986.

## dTDP-L-Rha biosynthesis, Glc-1P => dTDP-L-Rha (module M00793, complete in this genome)
Step 1: D-Glucose 1-phosphate <=> dTDP-glucose. dTTP + D-Glucose 1-phosphate <=> Diphosphate + dTDP-glucose (R02328, EC 2.7.7.24). Catalysed by glucose-1-phosphate thymidylyltransferase: Teth39_1627.
Step 2: dTDP-glucose <=> dTDP-4-oxo-6-deoxy-D-glucose. dTDP-glucose <=> dTDP-4-oxo-6-deoxy-D-glucose + H2O (R06513, EC 4.2.1.46). Catalysed by dTDP-glucose 4,6-dehydratase: Teth39_1628.
Step 3: dTDP-4-oxo-6-deoxy-D-glucose <=> dTDP-4-dehydro-beta-L-rhamnose (R06514, EC 5.1.3.13). Catalysed by dTDP-4-dehydrorhamnose 3,5-epimerase: Teth39_1625.
Step 4: dTDP-4-dehydro-beta-L-rhamnose <=> dTDP-L-rhamnose. dTDP-L-rhamnose + NADP+ <=> dTDP-4-dehydro-beta-L-rhamnose + NADPH + H+ (R02777, EC 1.1.1.133). Catalysed by dTDP-4-dehydrorhamnose reductase: Teth39_1626.

## Lipoic acid biosynthesis, plants and bacteria, octanoyl-ACP => dihydrolipoyl-E2/H (module M00881, complete in this genome)
Step 1: Octanoyl-[acp] <=> [Lipoyl-carrier protein E2]-N6-octanoyl-L-lysine. Octanoyl-[acp] + Lipoyl-carrier protein E2 <=> [Lipoyl-carrier protein E2]-N6-octanoyl-L-lysine + Acyl-carrier protein (R12427, EC 2.3.1.181). Catalysed by lipoyl(octanoyl) transferase: Teth39_0786.
Step 2: [Lipoyl-carrier protein E2]-N6-octanoyl-L-lysine <=> Enzyme N6-(dihydrolipoyl)lysine. [Lipoyl-carrier protein E2]-N6-octanoyl-L-lysine + [Fe-S] cluster scaffold protein carrying a [4Fe-4S]2+ cluster + 2 S-Adenosyl-L-methionine + 2 Reduced [2Fe-2S] ferredoxin + 8 H+ <=> Enzyme N6-(dihydrolipoyl)lysine + [Fe-S] cluster scaffold protein + 2 Hydrogen sulfide + 4 Fe2+ + 2 L-Methionine + 2 5'-Deoxyadenosine + 2 Oxidized [2Fe-2S] ferredoxin (R12423, EC 2.8.1.8). Catalysed by lipoyl synthase: Teth39_0787.
Step 3: From the substrate of step 1: Octanoyl-[acp] <=> [Glycine cleavage system H]-N6-octanoyl-L-lysine. Octanoyl-[acp] + Glycine cleavage system H <=> [Glycine cleavage system H]-N6-octanoyl-L-lysine + Acyl-carrier protein (R12428, EC 2.3.1.181). Catalysed by lipoyl(octanoyl) transferase: Teth39_0786.
Step 4: [Glycine cleavage system H]-N6-octanoyl-L-lysine <=> Dihydrolipoylprotein. [Glycine cleavage system H]-N6-octanoyl-L-lysine + [Fe-S] cluster scaffold protein carrying a [4Fe-4S]2+ cluster + 2 S-Adenosyl-L-methionine + 2 Reduced [2Fe-2S] ferredoxin + 8 H+ <=> Dihydrolipoylprotein + [Fe-S] cluster scaffold protein + 2 Hydrogen sulfide + 4 Fe2+ + 2 L-Methionine + 2 5'-Deoxyadenosine + 2 Oxidized [2Fe-2S] ferredoxin (R12424, EC 2.8.1.8). Catalysed by lipoyl synthase: Teth39_0787.

## Thiamine salvage pathway, HMP/HET => TMP (module M00899, complete in this genome)
Step 1: 5-(2-Hydroxyethyl)-4-methylthiazole <=> 4-Methyl-5-(2-phosphooxyethyl)thiazole. ATP + 5-(2-Hydroxyethyl)-4-methylthiazole <=> ADP + 4-Methyl-5-(2-phosphooxyethyl)thiazole (R04448, EC 2.7.1.50). Catalysed by hydroxyethylthiazole kinase: Teth39_1654.
Step 2: New starting compound: 4-Amino-5-hydroxymethyl-2-methylpyrimidine <=> 4-Amino-2-methyl-5-(phosphooxymethyl)pyrimidine. ATP + 4-Amino-5-hydroxymethyl-2-methylpyrimidine <=> ADP + 4-Amino-2-methyl-5-(phosphooxymethyl)pyrimidine (R03471, EC 2.7.1.49). Catalysed by hydroxymethylpyrimidine/phosphomethylpyrimidine kinase: Teth39_1656.
Step 3: 4-Amino-2-methyl-5-(phosphooxymethyl)pyrimidine <=> 4-Amino-5-hydroxymethyl-2-methylpyrimidine diphosphate. ATP + 4-Amino-2-methyl-5-(phosphooxymethyl)pyrimidine <=> ADP + 4-Amino-5-hydroxymethyl-2-methylpyrimidine diphosphate (R04509, EC 2.7.4.7). Catalysed by hydroxymethylpyrimidine/phosphomethylpyrimidine kinase: Teth39_1656.
Step 4: 4-Amino-5-hydroxymethyl-2-methylpyrimidine diphosphate + 4-Methyl-5-(2-phosphooxyethyl)thiazole <=> Thiamin monophosphate. 4-Amino-5-hydroxymethyl-2-methylpyrimidine diphosphate + 4-Methyl-5-(2-phosphooxyethyl)thiazole <=> Diphosphate + Thiamin monophosphate (R03223, EC 2.5.1.3). Catalysed by thiamine-phosphate pyrophosphorylase: Teth39_1655.

## Proline biosynthesis, glutamate => proline (module M00015, complete in this genome)
Step 1: L-Glutamate <=> L-Glutamyl 5-phosphate. ATP + L-Glutamate <=> ADP + L-Glutamyl 5-phosphate (R00239, EC 2.7.2.11). Catalysed by glutamate 5-kinase: Teth39_1082.
Step 2: L-Glutamyl 5-phosphate <=> L-Glutamate 5-semialdehyde. L-Glutamate 5-semialdehyde + Orthophosphate + NADP+ <=> L-Glutamyl 5-phosphate + NADPH + H+ (R03313, EC 1.2.1.41). Catalysed by glutamate-5-semialdehyde dehydrogenase: Teth39_1083.
Step 3: L-Glutamate 5-semialdehyde <=> (S)-1-Pyrroline-5-carboxylate. L-Glutamate 5-semialdehyde <=> (S)-1-Pyrroline-5-carboxylate + H2O (R03314). Non-enzymatic.
Step 4: (S)-1-Pyrroline-5-carboxylate <=> L-Proline. L-Proline + NADP+ <=> (S)-1-Pyrroline-5-carboxylate + NADPH + H+ (R01251, EC 1.5.1.2). Catalysed by pyrroline-5-carboxylate reductase: Teth39_1178.

## UDP-Glc biosynthesis, Glc => UDP-Glc (module M00549, complete in this genome)
Step 1: alpha-D-Glucose <=> alpha-D-Glucose 6-phosphate. Reaction R01786 (Teth39_0578, Teth39_2154), as in step 1 of module M00001.
Step 2: alpha-D-Glucose 6-phosphate <=> D-Glucose 1-phosphate. D-Glucose 1-phosphate <=> alpha-D-Glucose 6-phosphate (R00959, EC 5.4.2.2). Catalysed by phosphomannomutase / phosphoglucomutase: Teth39_1557.
Step 3: D-Glucose 1-phosphate <=> UDP-glucose. UTP + D-Glucose 1-phosphate <=> Diphosphate + UDP-glucose (R00289, EC 2.7.7.9). Catalysed by UTP--glucose-1-phosphate uridylyltransferase: Teth39_1556.

## Arginine biosynthesis, ornithine => arginine (module M00844, complete in this genome)
Step 1: Carbamoyl phosphate + L-Ornithine <=> L-Citrulline. Carbamoyl phosphate + L-Ornithine <=> Orthophosphate + L-Citrulline (R01398, EC 2.1.3.3). Catalysed by ornithine carbamoyltransferase: Teth39_1748.
Step 2: L-Citrulline + L-Aspartate <=> N-(L-Arginino)succinate. ATP + L-Citrulline + L-Aspartate <=> AMP + Diphosphate + N-(L-Arginino)succinate (R01954, EC 6.3.4.5). Catalysed by argininosuccinate synthase: Teth39_0229.
Step 3: N-(L-Arginino)succinate <=> L-Arginine + Fumarate. N-(L-Arginino)succinate <=> Fumarate + L-Arginine (R01086, EC 4.3.2.1). Catalysed by argininosuccinate lyase: Teth39_0230.

## GDP-Man biosynthesis, Fru-6P => GDP-Man (module M01000, complete in this genome)
Step 1: D-Fructose 6-phosphate <=> D-Mannose 6-phosphate. D-Mannose 6-phosphate <=> D-Fructose 6-phosphate (R00772, EC 5.3.1.8). Catalysed by mannose-6-phosphate isomerase: Teth39_0744.
Step 2: D-Mannose 6-phosphate <=> D-Mannose 1-phosphate (R01818, EC 5.4.2.8). Catalysed by phosphomannomutase / phosphoglucomutase: Teth39_1557; mannose-1-phosphate guanylyltransferase / phosphomannomutase: Teth39_0529.
Step 3: D-Mannose 1-phosphate <=> GDP-mannose. GTP + D-Mannose 1-phosphate <=> Diphosphate + GDP-mannose (R00885, EC 2.7.7.13). Catalysed by mannose-1-phosphate guanylyltransferase: Teth39_2179; mannose-1-phosphate guanylyltransferase: Teth39_1623; mannose-1-phosphate guanylyltransferase / phosphomannomutase: Teth39_0529.

## Cysteine biosynthesis, serine => cysteine (module M00021, complete in this genome)
Step 1: L-Serine <=> O-Acetyl-L-serine. L-Serine + Acetyl-CoA <=> O-Acetyl-L-serine + CoA (R00586, EC 2.3.1.30). Catalysed by serine O-acetyltransferase: Teth39_0352.
Step 2: O-Acetyl-L-serine + Hydrogen sulfide <=> L-Cysteine. O-Acetyl-L-serine + Hydrogen sulfide <=> L-Cysteine + Acetate (R00897, EC 2.5.1.47). Catalysed by cysteine synthase: Teth39_0279, Teth39_1008.

## UDP-Gal biosynthesis, Gal => UDP-Gal (module M00554, complete in this genome)
Step 1: alpha-D-Galactose <=> alpha-D-Galactose 1-phosphate. ATP + alpha-D-Galactose <=> ADP + alpha-D-Galactose 1-phosphate (R01092, EC 2.7.1.6). Catalysed by galactokinase: Teth39_0603.
Step 2: alpha-D-Galactose 1-phosphate <=> UDP-alpha-D-galactose. UDP-glucose + alpha-D-Galactose 1-phosphate <=> D-Glucose 1-phosphate + UDP-alpha-D-galactose (R00955, EC 2.7.7.12). Catalysed by UDPglucose--hexose-1-phosphate uridylyltransferase: Teth39_0602, Teth39_2003.

## Phosphate acetyltransferase-acetate kinase pathway, acetyl-CoA => acetate (module M00579, complete in this genome)
Step 1: Acetyl-CoA <=> Acetyl phosphate. Acetyl-CoA + Orthophosphate <=> CoA + Acetyl phosphate (R00230, EC 2.3.1.8). Catalysed by phosphate acetyltransferase: Teth39_1296.
Step 2: Acetyl phosphate <=> Acetate. ATP + Acetate <=> ADP + Acetyl phosphate (R00315, EC 2.7.2.1). Catalysed by acetate kinase: Teth39_1295.

## Pentose phosphate pathway (Pentose phosphate cycle) (module M00004, partly present)
Step 1: beta-D-Glucose 6-phosphate <=> D-Glucono-1,5-lactone 6-phosphate. beta-D-Glucose 6-phosphate + NADP+ <=> D-Glucono-1,5-lactone 6-phosphate + NADPH + H+ (R02736, EC 1.1.1.363, 1.1.1.49). Catalysed by glucose-6-phosphate 1-dehydrogenase: Teth39_0976. Alternatively: beta-D-Glucose 6-phosphate + NAD+ <=> D-Glucono-1,5-lactone 6-phosphate + NADH + H+ (R10907, EC 1.1.1.363). Catalysed by glucose-6-phosphate 1-dehydrogenase: Teth39_0976.
Step 2: D-Glucono-1,5-lactone 6-phosphate <=> 6-Phospho-D-gluconate. Reaction R02035. No gene is listed for this step.
Step 3: 6-Phospho-D-gluconate <=> D-Ribulose 5-phosphate. 6-Phospho-D-gluconate + NADP+ <=> D-Ribulose 5-phosphate + CO2 + NADPH + H+ (R01528, EC 1.1.1.44). Catalysed by 6-phosphogluconate dehydrogenase: Teth39_0598, Teth39_0975, Teth39_2063. Alternatively: 6-Phospho-D-gluconate + NAD+ <=> D-Ribulose 5-phosphate + CO2 + NADH + H+ (R10221, EC 1.1.1.343). Catalysed by 6-phosphogluconate dehydrogenase: Teth39_0598, Teth39_0975, Teth39_2063.
Step 4: D-Ribulose 5-phosphate <=> D-Xylulose 5-phosphate. Reaction R01529 (Teth39_1311), as in step 4 of module M00007.
Step 5: From the product of step 3: D-Ribulose 5-phosphate <=> D-Ribose 5-phosphate. Reaction R01056 (Teth39_2105), as in step 5 of module M00007.
Step 6: D-Ribose 5-phosphate + D-Xylulose 5-phosphate <=> Sedoheptulose 7-phosphate + D-Glyceraldehyde 3-phosphate. Reaction R01641 (Teth39_0491, Teth39_0492), as in step 3 of module M00007.
Step 7: Sedoheptulose 7-phosphate + D-Glyceraldehyde 3-phosphate <=> D-Erythrose 4-phosphate + D-Fructose 6-phosphate. Reaction R08575 (Teth39_0621), as in step 2 of module M00007.
Step 8: D-Erythrose 4-phosphate + D-Xylulose 5-phosphate <=> D-Fructose 6-phosphate + D-Glyceraldehyde 3-phosphate. Reaction R01067 (Teth39_0491, Teth39_0492), as in step 1 of module M00007.
Step 9: D-Fructose 6-phosphate <=> alpha-D-Glucose 6-phosphate. Reaction R13199 (Teth39_0694), as in step 2 of module M00001.
Step 10: alpha-D-Glucose 6-phosphate <=> beta-D-Glucose 6-phosphate (R02739, EC 5.3.1.9). Catalysed by glucose-6-phosphate isomerase: Teth39_0694.

## Reductive pentose phosphate cycle (Calvin cycle) (module M00165, partly present)
Step 1: CO2 + D-Ribulose 1,5-bisphosphate <=> 3-Phospho-D-glycerate. Reaction R00024. No gene is listed for this step.
Step 2: 3-Phospho-D-glycerate <=> 3-Phospho-D-glyceroyl phosphate. Reaction R01512 (Teth39_0732), as in step 7 of module M00001.
Step 3: 3-Phospho-D-glyceroyl phosphate <=> D-Glyceraldehyde 3-phosphate. Reaction R01061 (Teth39_0731), as in step 6 of module M00001.
Step 4: D-Glyceraldehyde 3-phosphate <=> Glycerone phosphate. Reaction R01015 (Teth39_0733), as in step 5 of module M00001.
Step 5: D-Glyceraldehyde 3-phosphate + Glycerone phosphate <=> D-Fructose 1,6-bisphosphate. Reaction R01068 (Teth39_1992, Teth39_2115), as in step 4 of module M00001.
Step 6: D-Fructose 1,6-bisphosphate <=> D-Fructose 6-phosphate. D-Fructose 1,6-bisphosphate + H2O <=> D-Fructose 6-phosphate + Orthophosphate (R00762, EC 3.1.3.11). Catalysed by fructose 1,6-bisphosphate aldolase/phosphatase: Teth39_1992.
Step 7: D-Fructose 6-phosphate + D-Glyceraldehyde 3-phosphate <=> D-Erythrose 4-phosphate + D-Xylulose 5-phosphate. Reaction R01067 (Teth39_0491, Teth39_0492), as in step 1 of module M00007.
Step 8: D-Erythrose 4-phosphate + Glycerone phosphate <=> Sedoheptulose 1,7-bisphosphate. Sedoheptulose 1,7-bisphosphate <=> Glycerone phosphate + D-Erythrose 4-phosphate (R01829, EC 4.1.2.13). Catalysed by fructose-bisphosphate aldolase, class II: Teth39_2115.
Step 9: From the product of step 7: D-Erythrose 4-phosphate + D-Fructose 6-phosphate <=> Sedoheptulose 7-phosphate + D-Glyceraldehyde 3-phosphate. Reaction R08575 (Teth39_0621), as in step 2 of module M00007.
Step 10: From the product of step 8: Sedoheptulose 1,7-bisphosphate <=> Sedoheptulose 7-phosphate. Reaction R01845. No gene is listed for this step.
Step 11: Sedoheptulose 7-phosphate + D-Glyceraldehyde 3-phosphate <=> D-Ribose 5-phosphate + D-Xylulose 5-phosphate. Reaction R01641 (Teth39_0491, Teth39_0492), as in step 3 of module M00007.
Step 12: D-Ribose 5-phosphate <=> D-Ribulose 5-phosphate. Reaction R01056 (Teth39_2105), as in step 5 of module M00007.
Step 13: From the product of step 11: D-Xylulose 5-phosphate <=> D-Ribulose 5-phosphate. Reaction R01529 (Teth39_1311), as in step 4 of module M00007.
Step 14: D-Ribulose 5-phosphate <=> D-Ribulose 1,5-bisphosphate. Reaction R01523. No gene is listed for this step.

## Lysine biosynthesis, succinyl-DAP pathway, aspartate => lysine (module M00016, partly present)
Step 1: L-Aspartate <=> 4-Phospho-L-aspartate. Reaction R00480 (Teth39_1198), as in step 1 of module M00018.
Step 2: 4-Phospho-L-aspartate <=> L-Aspartate 4-semialdehyde. Reaction R02291 (Teth39_1501), as in step 2 of module M00018.
Step 3: L-Aspartate 4-semialdehyde <=> (2S,4S)-4-Hydroxy-2,3,4,5-tetrahydrodipicolinate. L-Aspartate 4-semialdehyde + Pyruvate <=> (2S,4S)-4-Hydroxy-2,3,4,5-tetrahydrodipicolinate + H2O (R10147, EC 4.3.3.7). Catalysed by 4-hydroxy-tetrahydrodipicolinate synthase: Teth39_1502.
Step 4: (2S,4S)-4-Hydroxy-2,3,4,5-tetrahydrodipicolinate <=> 2,3,4,5-Tetrahydrodipicolinate. 2,3,4,5-Tetrahydrodipicolinate + NAD+ + H2O <=> (2S,4S)-4-Hydroxy-2,3,4,5-tetrahydrodipicolinate + NADH + H+ (R04198, EC 1.17.1.8). Catalysed by 4-hydroxy-tetrahydrodipicolinate reductase: Teth39_1503. Alternatively: 2,3,4,5-Tetrahydrodipicolinate + NADP+ + H2O <=> (2S,4S)-4-Hydroxy-2,3,4,5-tetrahydrodipicolinate + NADPH + H+ (R04199, EC 1.17.1.8). Catalysed by 4-hydroxy-tetrahydrodipicolinate reductase: Teth39_1503.
Step 5: 2,3,4,5-Tetrahydrodipicolinate <=> N-Succinyl-2-L-amino-6-oxoheptanedioate. Reaction R04365. No gene is listed for this step.
Step 6: N-Succinyl-2-L-amino-6-oxoheptanedioate <=> N-Succinyl-LL-2,6-diaminoheptanedioate. N-Succinyl-LL-2,6-diaminoheptanedioate + 2-Oxoglutarate <=> N-Succinyl-2-L-amino-6-oxoheptanedioate + L-Glutamate (R04475, EC 2.6.1.17). Catalysed by acetylornithine/N-succinyldiaminopimelate aminotransferase: Teth39_0226.
Step 7: N-Succinyl-LL-2,6-diaminoheptanedioate <=> LL-2,6-Diaminoheptanedioate. N-Succinyl-LL-2,6-diaminoheptanedioate + H2O <=> Succinate + LL-2,6-Diaminoheptanedioate (R02734, EC 3.5.1.18). Catalysed by succinyl-diaminopimelate desuccinylase: Teth39_0750.
Step 8: LL-2,6-Diaminoheptanedioate <=> meso-2,6-Diaminoheptanedioate (R02735, EC 5.1.1.7). Catalysed by diaminopimelate epimerase: Teth39_1327.
Step 9: meso-2,6-Diaminoheptanedioate <=> L-Lysine. meso-2,6-Diaminoheptanedioate <=> L-Lysine + CO2 (R00451, EC 4.1.1.20). Catalysed by diaminopimelate decarboxylase: Teth39_0559.

## Riboflavin biosynthesis, plants and bacteria, GTP => riboflavin/FMN/FAD (module M00125, partly present)
Step 1: GTP <=> 2,5-Diamino-6-(5-phospho-D-ribosylamino)pyrimidin-4(3H)-one. GTP + 4 H2O <=> Formate + 2,5-Diamino-6-(5-phospho-D-ribosylamino)pyrimidin-4(3H)-one + 2 Orthophosphate (R00425, EC 3.5.4.25). Catalysed by 3,4-dihydroxy 2-butanone 4-phosphate synthase / GTP cyclohydrolase II: Teth39_0023.
Step 2: 2,5-Diamino-6-(5-phospho-D-ribosylamino)pyrimidin-4(3H)-one <=> 5-Amino-6-(5'-phosphoribosylamino)uracil. 2,5-Diamino-6-(5-phospho-D-ribosylamino)pyrimidin-4(3H)-one + H2O <=> 5-Amino-6-(5'-phosphoribosylamino)uracil + Ammonia (R03459, EC 3.5.4.26). Catalysed by diaminohydroxyphosphoribosylaminopyrimidine deaminase / 5-amino-6-(5-phosphoribosylamino)uracil reductase: Teth39_0021.
Step 3: 5-Amino-6-(5'-phosphoribosylamino)uracil <=> 5-Amino-6-(5'-phospho-D-ribitylamino)uracil. 5-Amino-6-(5'-phospho-D-ribitylamino)uracil + NADP+ <=> 5-Amino-6-(5'-phosphoribosylamino)uracil + NADPH + H+ (R03458, EC 1.1.1.193). Catalysed by diaminohydroxyphosphoribosylaminopyrimidine deaminase / 5-amino-6-(5-phosphoribosylamino)uracil reductase: Teth39_0021.
Step 4: 5-Amino-6-(5'-phospho-D-ribitylamino)uracil <=> 5-Amino-6-(1-D-ribitylamino)uracil. Reaction R07280. No gene is listed for this step.
Step 5: New starting compound: D-Ribulose 5-phosphate <=> L-3,4-Dihydroxybutan-2-one 4-phosphate. D-Ribulose 5-phosphate <=> L-3,4-Dihydroxybutan-2-one 4-phosphate + Formate (R07281, EC 4.1.99.12). Catalysed by 3,4-dihydroxy 2-butanone 4-phosphate synthase / GTP cyclohydrolase II: Teth39_0023.
Step 6: 5-Amino-6-(1-D-ribitylamino)uracil + L-3,4-Dihydroxybutan-2-one 4-phosphate <=> 6,7-Dimethyl-8-(D-ribityl)lumazine. 5-Amino-6-(1-D-ribitylamino)uracil + L-3,4-Dihydroxybutan-2-one 4-phosphate <=> 6,7-Dimethyl-8-(D-ribityl)lumazine + 2 H2O + Orthophosphate (R04457, EC 2.5.1.78). Catalysed by 6,7-dimethyl-8-ribityllumazine synthase: Teth39_0024.
Step 7: 6,7-Dimethyl-8-(D-ribityl)lumazine <=> Riboflavin. 2 6,7-Dimethyl-8-(D-ribityl)lumazine <=> Riboflavin + 5-Amino-6-(1-D-ribitylamino)uracil (R00066, EC 2.5.1.9). Catalysed by riboflavin synthase: Teth39_0022.
Step 8: Riboflavin <=> FMN. ATP + Riboflavin <=> ADP + FMN (R00549, EC 2.7.1.26). Catalysed by riboflavin kinase / FMN adenylyltransferase: Teth39_1205.
Step 9: FMN <=> FAD. ATP + FMN <=> Diphosphate + FAD (R00161, EC 2.7.7.2). Catalysed by riboflavin kinase / FMN adenylyltransferase: Teth39_1205.

## Deoxyribonucleotide biosynthesis, ADP/GDP/CDP/UDP => dATP/dGTP/dCTP/dUTP (module M00053, partly present)
Step 1: ADP <=> dADP. dADP + Thioredoxin disulfide + H2O <=> Thioredoxin + ADP (R02017, EC 1.17.4.1). Catalysed by ribonucleoside-diphosphate reductase alpha chain: Teth39_0329.
Step 2: dADP <=> dATP. ATP + dADP <=> ADP + dATP (R01137, EC 2.7.4.6). Catalysed by nucleoside-diphosphate kinase: Teth39_1547.
Step 3: New starting compound: GDP <=> dGDP. dGDP + Thioredoxin disulfide + H2O <=> GDP + Thioredoxin (R02019, EC 1.17.4.1). Catalysed by ribonucleoside-diphosphate reductase alpha chain: Teth39_0329.
Step 4: dGDP <=> dGTP. ATP + dGDP <=> ADP + dGTP (R01857, EC 2.7.4.6). Catalysed by nucleoside-diphosphate kinase: Teth39_1547.
Step 5: New starting compound: CDP <=> dCDP. dCDP + Thioredoxin disulfide + H2O <=> Thioredoxin + CDP (R02024, EC 1.17.4.1). Catalysed by ribonucleoside-diphosphate reductase alpha chain: Teth39_0329.
Step 6: dCDP <=> dCTP. ATP + dCDP <=> ADP + dCTP (R02326, EC 2.7.4.6). Catalysed by nucleoside-diphosphate kinase: Teth39_1547.
Step 7: New starting compound: UDP <=> dUDP. dUDP + Thioredoxin disulfide + H2O <=> Thioredoxin + UDP (R02018, EC 1.17.4.1). Catalysed by ribonucleoside-diphosphate reductase alpha chain: Teth39_0329.
Step 8: dUDP <=> dUTP. ATP + dUDP <=> ADP + dUTP (R02331, EC 2.7.4.6). Catalysed by nucleoside-diphosphate kinase: Teth39_1547.

## Cobalamin biosynthesis, cobyrinate a,c-diamide => cobalamin (module M00122, partly present)
Step 1: Cob(II)yrinate a,c diamide <=> Adenosyl cobyrinate a,c diamide. 2 ATP + 2 Cob(II)yrinate a,c diamide + [Reduced NADPH---hemoprotein reductase] <=> 2 Triphosphate + 2 Adenosyl cobyrinate a,c diamide + [Oxidized NADPH---hemoprotein reductase] (R12184, EC 2.5.1.17). Catalysed by cob(I)alamin adenosyltransferase: Teth39_1505.
Step 2: Adenosyl cobyrinate a,c diamide <=> Adenosyl cobyrinate hexaamide. Adenosyl cobyrinate a,c diamide + 4 L-Glutamine + 4 ATP + 4 H2O <=> Adenosyl cobyrinate hexaamide + 4 L-Glutamate + 4 Orthophosphate + 4 ADP (R05225, EC 6.3.5.10). Catalysed by adenosylcobyric acid synthase: Teth39_1900.
Step 3: Adenosyl cobyrinate hexaamide <=> Adenosyl cobinamide. ATP + Adenosyl cobyrinate hexaamide + (R)-1-Aminopropan-2-ol <=> ADP + Orthophosphate + Adenosyl cobinamide (R07302, EC 6.3.1.10). Catalysed by adenosylcobinamide-phosphate synthase: Teth39_1899.
Step 4: Adenosyl cobinamide <=> Adenosyl cobinamide phosphate. Adenosyl cobinamide + ATP <=> Adenosyl cobinamide phosphate + ADP (R05221, EC 2.7.1.156). Catalysed by adenosylcobinamide kinase / adenosylcobinamide-phosphate guanylyltransferase: Teth39_1895. Alternatively: Adenosyl cobinamide + GTP <=> Adenosyl cobinamide phosphate + GDP (R06558, EC 2.7.1.156). Catalysed by adenosylcobinamide kinase / adenosylcobinamide-phosphate guanylyltransferase: Teth39_1895.
* Alternative to steps 3-4: Adenosyl cobyrinate hexaamide <=> Adenosyl cobinamide phosphate. Adenosyl cobyrinate hexaamide + D-1-Aminopropan-2-ol O-phosphate + ATP <=> Adenosyl cobinamide phosphate + ADP + Orthophosphate (R06529, EC 6.3.1.10). Catalysed by adenosylcobinamide-phosphate synthase: Teth39_1899.
Step 5: Adenosyl cobinamide phosphate <=> Adenosine-GDP-cobinamide. Adenosyl cobinamide phosphate + GTP <=> Adenosine-GDP-cobinamide + Diphosphate (R05222, EC 2.7.7.62). Catalysed by adenosylcobinamide kinase / adenosylcobinamide-phosphate guanylyltransferase: Teth39_1895.
Step 6: New starting compound: Dimethylbenzimidazole <=> N1-(5-Phospho-alpha-D-ribosyl)-5,6-dimethylbenzimidazole. Reaction R04148. No gene is listed for this step.
Step 7: N1-(5-Phospho-alpha-D-ribosyl)-5,6-dimethylbenzimidazole <=> alpha-Ribazole. Reaction R04594. No gene is listed for this step.
Step 8: Adenosine-GDP-cobinamide + alpha-Ribazole <=> Cobamide coenzyme. Cobamide coenzyme + GMP <=> Adenosine-GDP-cobinamide + alpha-Ribazole (R05223, EC 2.7.8.26). Catalysed by adenosylcobinamide-GDP ribazoletransferase: Teth39_1894.

## C5 isoprenoid biosynthesis, non-mevalonate pathway (module M00096, partly present)
Step 1: D-Glyceraldehyde 3-phosphate + Pyruvate <=> 1-Deoxy-D-xylulose 5-phosphate. Pyruvate + D-Glyceraldehyde 3-phosphate <=> 1-Deoxy-D-xylulose 5-phosphate + CO2 (R05636, EC 2.2.1.7). Catalysed by 1-deoxy-D-xylulose-5-phosphate synthase: Teth39_1103.
Step 2: 1-Deoxy-D-xylulose 5-phosphate <=> 2-C-Methyl-D-erythritol 4-phosphate. 2-C-Methyl-D-erythritol 4-phosphate + NADP+ <=> 1-Deoxy-D-xylulose 5-phosphate + NADPH + H+ (R05688, EC 1.1.1.267). Catalysed by 1-deoxy-D-xylulose-5-phosphate reductoisomerase: Teth39_1218.
Step 3: 2-C-Methyl-D-erythritol 4-phosphate <=> 4-(Cytidine 5'-diphospho)-2-C-methyl-D-erythritol. 2-C-Methyl-D-erythritol 4-phosphate + CTP <=> 4-(Cytidine 5'-diphospho)-2-C-methyl-D-erythritol + Diphosphate (R05633, EC 2.7.7.60). Catalysed by 2-C-methyl-D-erythritol 4-phosphate cytidylyltransferase: Teth39_0346.
Step 4: 4-(Cytidine 5'-diphospho)-2-C-methyl-D-erythritol <=> 2-Phospho-4-(cytidine 5'-diphospho)-2-C-methyl-D-erythritol. 4-(Cytidine 5'-diphospho)-2-C-methyl-D-erythritol + ATP <=> 2-Phospho-4-(cytidine 5'-diphospho)-2-C-methyl-D-erythritol + ADP (R05634, EC 2.7.1.148). Catalysed by 4-diphosphocytidyl-2-C-methyl-D-erythritol kinase: Teth39_0176.
Step 5: 2-Phospho-4-(cytidine 5'-diphospho)-2-C-methyl-D-erythritol <=> 2-C-Methyl-D-erythritol 2,4-cyclodiphosphate. 2-Phospho-4-(cytidine 5'-diphospho)-2-C-methyl-D-erythritol <=> 2-C-Methyl-D-erythritol 2,4-cyclodiphosphate + CMP (R05637, EC 4.6.1.12). Catalysed by 2-C-methyl-D-erythritol 2,4-cyclodiphosphate synthase: Teth39_0348.
Step 6: 2-C-Methyl-D-erythritol 2,4-cyclodiphosphate <=> 1-Hydroxy-2-methyl-2-butenyl 4-diphosphate. 2-C-Methyl-D-erythritol 2,4-cyclodiphosphate + 2 Reduced ferredoxin <=> 1-Hydroxy-2-methyl-2-butenyl 4-diphosphate + H2O + 2 Oxidized ferredoxin (R08689, EC 1.17.7.1). Catalysed by (E)-4-hydroxy-3-methylbut-2-enyl-diphosphate synthase: Teth39_1216. Alternatively: 1-Hydroxy-2-methyl-2-butenyl 4-diphosphate + H2O + Oxidized flavodoxin <=> 2-C-Methyl-D-erythritol 2,4-cyclodiphosphate + Reduced flavodoxin (R10859, EC 1.17.7.3). Catalysed by (E)-4-hydroxy-3-methylbut-2-enyl-diphosphate synthase: Teth39_1216.
Step 7: 1-Hydroxy-2-methyl-2-butenyl 4-diphosphate <=> Isopentenyl diphosphate. 1-Hydroxy-2-methyl-2-butenyl 4-diphosphate + 2 Reduced ferredoxin + 2 H+ <=> Isopentenyl diphosphate + 2 Oxidized ferredoxin + H2O (R05884, EC 1.17.7.4). Catalysed by 4-hydroxy-3-methylbut-2-en-1-yl diphosphate reductase: Teth39_1169.
Step 8: Isopentenyl diphosphate <=> Dimethylallyl diphosphate. Reaction R01123. No gene is listed for this step.

## Methionine biosynthesis, aspartate => homoserine => methionine (module M00017, partly present)
Step 1: L-Aspartate <=> 4-Phospho-L-aspartate. Reaction R00480 (Teth39_1198), as in step 1 of module M00018.
Step 2: 4-Phospho-L-aspartate <=> L-Aspartate 4-semialdehyde. Reaction R02291 (Teth39_1501), as in step 2 of module M00018.
Step 3: L-Aspartate 4-semialdehyde <=> L-Homoserine. Reaction R01773 (Teth39_0140, Teth39_0500), as in step 3 of module M00018. Alternatively: Reaction R01775 (Teth39_0140, Teth39_0500), as in step 3 of module M00018.
Step 4: L-Homoserine <=> O-Succinyl-L-homoserine. Succinyl-CoA + L-Homoserine <=> CoA + O-Succinyl-L-homoserine (R01777, EC 2.3.1.46). Catalysed by homoserine O-acetyltransferase/O-succinyltransferase: Teth39_0502.
Step 5: O-Succinyl-L-homoserine <=> L-Cystathionine. Reaction R03260. No gene is listed for this step.
Step 6: From the product of step 3: L-Homoserine <=> O-Phospho-L-homoserine. Reaction R01771 (Teth39_0142), as in step 4 of module M00018.
Step 7: O-Phospho-L-homoserine <=> L-Cystathionine. Reaction R13363. No gene is listed for this step.
Step 8: L-Cystathionine <=> L-Homocysteine. Reaction R01286. No gene is listed for this step.
Step 9: L-Homocysteine <=> L-Methionine. 5-Methyltetrahydrofolate + L-Homocysteine <=> Tetrahydrofolate + L-Methionine (R00946, EC 2.1.1.13). Catalysed by 5-methyltetrahydrofolate--homocysteine methyltransferase: Teth39_0697.
